A KEGG organism pathway
Organism: Rhodococcus sp. WMMA185 (Prokaryotes > Bacteria > Actinomycetota > Rhodococcus)
Genes are placed on KEGG's reference pathway by orthology. The organism may not use every step.

Reaction sequence 1
Step 1: 5-Phospho-alpha-D-ribose 1-diphosphate <=> 1-(5-Phospho-D-ribosyl)-ATP. 1-(5-Phospho-D-ribosyl)-ATP + Diphosphate <=> ATP + 5-Phospho-alpha-D-ribose 1-diphosphate (R01071, EC 2.4.2.17). Catalysed by ATP phosphoribosyltransferase: BFN03_08395.
Step 2: 1-(5-Phospho-D-ribosyl)-ATP => Phosphoribosyl-AMP. 1-(5-Phospho-D-ribosyl)-ATP + H2O <=> Phosphoribosyl-AMP + Diphosphate (R04035, EC 3.6.1.31). Catalysed by phosphoribosyl-ATP pyrophosphohydrolase: BFN03_08400.
Step 3: Phosphoribosyl-AMP => 5-(5-Phospho-D-ribosylaminoformimino)-1-(5-phosphoribosyl)-imidazole-4-carboxamide. Phosphoribosyl-AMP + H2O <=> 5-(5-Phospho-D-ribosylaminoformimino)-1-(5-phosphoribosyl)-imidazole-4-carboxamide (R04037, EC 3.5.4.19). Catalysed by phosphoribosyl-AMP cyclohydrolase: BFN03_09185.
Step 4: 5-(5-Phospho-D-ribosylaminoformimino)-1-(5-phosphoribosyl)-imidazole-4-carboxamide <=> N-(5'-Phospho-D-1'-ribulosylformimino)-5-amino-1-(5''-phospho-D-ribosyl)-4-imidazolecarboxamide (R04640, EC 5.3.1.16). Catalysed by phosphoribosyl isomerase A: BFN03_09200.
Step 5: N-(5'-Phospho-D-1'-ribulosylformimino)-5-amino-1-(5''-phospho-D-ribosyl)-4-imidazolecarboxamide => D-erythro-1-(Imidazol-4-yl)glycerol 3-phosphate. N-(5'-Phospho-D-1'-ribulosylformimino)-5-amino-1-(5''-phospho-D-ribosyl)-4-imidazolecarboxamide + L-Glutamine <=> D-erythro-1-(Imidazol-4-yl)glycerol 3-phosphate + 1-(5'-Phosphoribosyl)-5-amino-4-imidazolecarboxamide + L-Glutamate (R04558, EC 4.3.2.10). Catalysed by imidazole glycerol-phosphate synthase subunit HisF: BFN03_09190; imidazole glycerol-phosphate synthase subunit HisH: BFN03_09205.
Step 6: D-erythro-1-(Imidazol-4-yl)glycerol 3-phosphate => 3-(Imidazol-4-yl)-2-oxopropyl phosphate. D-erythro-1-(Imidazol-4-yl)glycerol 3-phosphate <=> 3-(Imidazol-4-yl)-2-oxopropyl phosphate + H2O (R03457, EC 4.2.1.19). Catalysed by imidazoleglycerol-phosphate dehydratase: BFN03_09215.
Step 7: 3-(Imidazol-4-yl)-2-oxopropyl phosphate <=> L-Histidinol phosphate. L-Histidinol phosphate + 2-Oxoglutarate <=> 3-(Imidazol-4-yl)-2-oxopropyl phosphate + L-Glutamate (R03243, EC 2.6.1.9). Catalysed by histidinol-phosphate aminotransferase: BFN03_09220, BFN03_16810, BFN03_10120.
Step 8: L-Histidinol phosphate => L-Histidinol. L-Histidinol phosphate + H2O <=> L-Histidinol + Orthophosphate (R03013, EC 3.1.3.15). Catalysed by histidinol-phosphatase: BFN03_04865.
Step 9: L-Histidinol => L-Histidinal. L-Histidinol + NAD+ <=> L-Histidinal + NADH + H+ (R03012, EC 1.1.1.23). Catalysed by histidinol dehydrogenase: BFN03_09225.
Step 10: L-Histidinal => L-Histidine. L-Histidinal + H2O + NAD+ <=> L-Histidine + NADH + H+ (R01163, EC 1.1.1.23). Catalysed by histidinol dehydrogenase: BFN03_09225.

Reaction sequence 2 (genes listed for only part of it)
Step 1: L-Glutamate + L-Cysteine => gamma-L-Glutamyl-L-cysteine. ATP + L-Glutamate + L-Cysteine <=> ADP + Orthophosphate + gamma-L-Glutamyl-L-cysteine (R00894, EC 6.3.2.2). Catalysed by glutamate---cysteine ligase: BFN03_01850.
Step 2: New starting compound: L-Histidine => Hercynine. L-Histidine + 3 S-Adenosyl-L-methionine + H+ <=> Hercynine + 3 S-Adenosyl-L-homocysteine (R01169, EC 2.1.1.44). Catalysed by L-histidine Nalpha-methyltransferase: BFN03_01865.
Step 3: gamma-L-Glutamyl-L-cysteine + Hercynine => gamma-L-Glutamyl-S-(hercyn-2-yl)-L-cysteine S-oxide. Hercynine + gamma-L-Glutamyl-L-cysteine + Oxygen <=> gamma-L-Glutamyl-S-(hercyn-2-yl)-L-cysteine S-oxide + H2O (R11013, EC 1.14.99.50). Catalysed by gamma-glutamyl hercynylcysteine S-oxide synthase: BFN03_01855.
Step 4: gamma-L-Glutamyl-S-(hercyn-2-yl)-L-cysteine S-oxide => S-(Hercyn-2-yl)-L-cysteine S-oxide. gamma-L-Glutamyl-S-(hercyn-2-yl)-L-cysteine S-oxide + H2O <=> S-(Hercyn-2-yl)-L-cysteine S-oxide + L-Glutamate (R11021, EC 3.5.1.118). Catalysed by gamma-glutamyl hercynylcysteine S-oxide hydrolase: BFN03_01860.
Step 5: S-(Hercyn-2-yl)-L-cysteine S-oxide => Ergothioneine. Reaction R11023. No gene is listed for this step.

Further reactions
  N-Formimino-L-glutamate => L-Glutamate. N-Formimino-L-glutamate + H2O <=> L-Glutamate + Formamide (R02285, EC 3.5.3.8). Catalysed by formiminoglutamase: BFN03_14850.
  Imidazole-4-acetaldehyde => Imidazole-4-acetate. Imidazole-4-acetaldehyde + NAD+ + H2O <=> Imidazole-4-acetate + NADH + H+ (R04065, EC 1.2.1.3). Catalysed by aldehyde dehydrogenase (NAD+): BFN03_11920, BFN03_00735.
  Methylimidazole acetaldehyde => Methylimidazoleacetic acid. Methylimidazole acetaldehyde + NAD+ + H2O <=> Methylimidazoleacetic acid + NADH + H+ (R04996, EC 1.2.1.5). Catalysed by aldehyde dehydrogenase (NAD(P)+): BFN03_11900.

The pathway described above: Histidine metabolism - Rhodococcus sp. WMMA185
KEGG pathway rhw00340
Class: Metabolism > Amino acid metabolism

Modules complete in this genome
  Histidine biosynthesis, PRPP => histidine (M00026)
